One subsystem of filtered-Reactions.tbl (DriesClose/Validation-PaRMMoSaHN), a genome-scale metabolic model of an organism or community that the file does not name: 4 reactions and 3 genes.

1. Ethanol:NADP+ oxidoreductase, EC 1.1.1.2
   NADP + Ethanol <=> H+ + NADPH + Acetaldehyde  (cytosol)
   Genes: HFBJIN_09995 or HFBJIN_12605

2. Glycerol:NADP+ oxidoreductase, EC 1.1.1.2
   NADP + Glycerol <=> H+ + NADPH + D-Glyceraldehyde  (cytosol)
   Genes: HFBJIN_09995 or HFBJIN_12605 or HFBJIN_19080

3. indole-3-ethanol:NADP+ oxidoreductase, EC 1.1.1.2
   NADP + Tryptophol <=> H+ + NADPH + Indoleacetaldehyde  (cytosol)
   Genes: HFBJIN_09995 or HFBJIN_12605

4. 6-Hydroxyhexanoate:NADP+ oxidoreductase, EC 1.1.1.2
   NADP + 6-Hydroxyhexanoate <=> H+ + NADPH + 6-Oxohexanoate  (cytosol)
   Genes: HFBJIN_09995 or HFBJIN_12605

Genes: HFBJIN_09995, HFBJIN_12605, HFBJIN_19080

Subsystem: traumatin and (Z)-3-hexen-1-yl acetate biosynthesis